One subsystem of AGORA2 Streptococcus agalactiae GB00864, a genome-scale metabolic model of Streptococcus agalactiae GB00864, version 2.01: 6 reactions and 6 genes.

1. glutamate racemase, EC 5.1.1.3
   D-Glutamate <=> L-glutamate  (cytosol)
   Genes: 1154931.3.1286.peg

2. L-Alanine Transaminase, EC 2.6.1.2
   2-Oxoglutarate + L-alanine <=> L-glutamate + Pyruvate  (cytosol)
   Genes: 1154931.3.296.peg

3. ATP:L-glutamate 1-phosphotransferase
   ATP + L-glutamate + H+ <=> ADP + L-Glutamyl 1-phosphate  (cytosol)
   Genes: SAG0340_RS117955 or QOR44_RS08600

4. Glutamine Synthetase, EC 6.3.1.2
   ATP + L-glutamate + Ammonium => ADP + L-glutamine + H+ + phosphate  (cytosol)
   Genes: 1154931.3.589_18.peg

5. glutamate dehydrogenase (NADP), EC 1.4.1.4
   L-glutamate + H2O + NADP+ <=> 2-Oxoglutarate + H+ + NADPH + Ammonium  (cytosol)
   Genes: 1154931.3.51_8.peg

6. 1-pyrroline-5-carboxylate dehydrogenase, EC 1.5.1.12
   1-Pyrroline-5-carboxylate + 2 H2O + NAD+ => L-glutamate + H+ + NADH  (cytosol)

Genes: 1154931.3.296.peg, SAG0340_RS117955, QOR44_RS08600, 1154931.3.589_18.peg, 1154931.3.51_8.peg, 1154931.3.1286.peg

Subsystem: Glutamate metabolism